Fatty acid activation in an organism or community that the file does not name
Subsystem of SRR9274600.asm1 (Gibbons-Lab/2021_microbiome_course_data), a genome-scale metabolic model of an organism or community that the file does not name. It holds 7 reactions and 5 genes.
The model file names no subsystems; reactions are grouped by the subsystem or pathway that their identifiers have in BiGG, VMH, KEGG or MetaCyc, so a group may be only a fragment of its pathway.

1. Fatty acid  CoA ligase  hexadecanoate, EC 6.2.1.3
   ATP + Coenzyme A + Hexadecanoate (n-C16:0) -> AMP + Palmitoyl-CoA (n-C16:0CoA) + Diphosphate  (cytosol)
   Genes: k141_105_36 or k141_109_67 or k141_147_20 or k141_167_51 or k141_94_49

2. Fatty acid  CoA ligase  hexadecenoate
   ATP + Coenzyme A + Hexadecenoate (n-C16:1) -> AMP + Hexadecenoyl-CoA (n-C16:1CoA) + Diphosphate  (cytosol)
   Genes: k141_105_36 or k141_109_67 or k141_147_20 or k141_167_51 or k141_94_49

3. Fatty acid  CoA ligase  octadecanoate, EC 6.2.1.3
   ATP + Coenzyme A + Octadecanoate (n-C18:0) -> AMP + Diphosphate + Stearoyl-CoA (n-C18:0CoA)  (cytosol)
   Genes: k141_105_36 or k141_109_67 or k141_147_20 or k141_167_51 or k141_94_49

4. Fatty acid  CoA ligase  octadecenoate
   ATP + Coenzyme A + Octadecenoate (n-C18:1) -> AMP + Octadecenoyl-CoA (n-C18:1CoA) + Diphosphate  (cytosol)
   Genes: k141_105_36 or k141_109_67 or k141_147_20 or k141_167_51 or k141_94_49

5. Fatty-acid--CoA ligase
   ATP + Coenzyme A + Vaccenic acid -> AMP + Diphosphate + Vaccenyl coenzyme A  (cytosol)
   Genes: k141_105_36 or k141_147_20 or k141_94_49

6. Linoleic acid:CoA ligase (AMP-forming), EC 6.2.1.3
   ATP + Coenzyme A + Linoleic acid (all cis C18:2) n-6 -> AMP + Linoleic coenzyme A + Diphosphate  (cytosol)
   Genes: k141_105_36 or k141_109_67 or k141_147_20 or k141_167_51 or k141_94_49

7. Fatty-acid--CoA ligase (octanoate), EC 6.2.1.3
   ATP + Coenzyme A + Octanoate (n-C8:0) -> AMP + Octanoyl-CoA (n-C8:0CoA) + Diphosphate  (cytosol)
   Genes: k141_105_36 or k141_109_67 or k141_147_20 or k141_167_51 or k141_94_49

Genes: k141_105_36, k141_109_67, k141_147_20, k141_167_51, k141_94_49